Monobactam biosynthesis - Burkholderia thailandensis 2003015869
KEGG pathway btha00261
Organism: Burkholderia thailandensis 2003015869 (Prokaryotes > Bacteria > Betaproteobacteria > Burkholderia)
Genes are placed on KEGG's reference pathway by orthology. The organism may not use every step.
Class: Metabolism > Biosynthesis of other secondary metabolites

Reactions:
- L-4-Hydroxyphenylglycine + L-Arginine + L-Serine => Nocardicin G. 5 ATP + 3 L-4-Hydroxyphenylglycine + L-Arginine + L-Serine + H2O <=> 5 AMP + 5 Diphosphate + Nocardicin G + L-4-Hydroxyphenylglycyl-L-arginine (R10880). Catalysed by MbtH protein: DR62_2809.
- L-Aspartate => 4-Phospho-L-aspartate. ATP + L-Aspartate <=> ADP + 4-Phospho-L-aspartate (R00480, EC 2.7.2.4). Catalysed by aspartate kinase: DR62_3284.
- Sulfate => Adenylyl sulfate. ATP + Sulfate <=> Diphosphate + Adenylyl sulfate (R00529, EC 2.7.7.4). Catalysed by sulfate adenylyltransferase subunit 1: DR62_2030; sulfate adenylyltransferase subunit 2: DR62_2029, DR62_3261.
- Pyruvate + L-Aspartate 4-semialdehyde => (2S,4S)-4-Hydroxy-2,3,4,5-tetrahydrodipicolinate. L-Aspartate 4-semialdehyde + Pyruvate <=> (2S,4S)-4-Hydroxy-2,3,4,5-tetrahydrodipicolinate + H2O (R10147, EC 4.3.3.7). Catalysed by 4-hydroxy-tetrahydrodipicolinate synthase: DR62_1517, DR62_1998, DR62_3303.
- (2S,4S)-4-Hydroxy-2,3,4,5-tetrahydrodipicolinate => 2,3,4,5-Tetrahydrodipicolinate. 2,3,4,5-Tetrahydrodipicolinate + NAD+ + H2O <=> (2S,4S)-4-Hydroxy-2,3,4,5-tetrahydrodipicolinate + NADH + H+ (R04198, EC 1.17.1.8). Catalysed by 4-hydroxy-tetrahydrodipicolinate reductase: DR62_657.
- (2S,4S)-4-Hydroxy-2,3,4,5-tetrahydrodipicolinate => 2,3,4,5-Tetrahydrodipicolinate. 2,3,4,5-Tetrahydrodipicolinate + NADP+ + H2O <=> (2S,4S)-4-Hydroxy-2,3,4,5-tetrahydrodipicolinate + NADPH + H+ (R04199, EC 1.17.1.8). Catalysed by 4-hydroxy-tetrahydrodipicolinate reductase: DR62_657.

Other genes on the map:
- DR62_5631: aspartate-semialdehyde dehydrogenase [K00133; EC 1.2.1.11]
